A KEGG organism pathway
Organism: Enterococcus faecalis V583 (Prokaryotes > Bacteria > Bacilli > Enterococcus)
Projected from a reference pathway through KEGG orthologs, so not all of it need apply to this organism.

Reaction sequence 1 (genes listed for only part of it):
1. Malonyl-[acyl-carrier protein] => Malonyl-[acp] methyl ester. Reaction R09543. No gene is listed for this step.
2. Malonyl-[acp] methyl ester => 3-Ketoglutaryl-[acp] methyl ester. Malonyl-[acp] methyl ester + Malonyl-[acyl-carrier protein] <=> 3-Ketoglutaryl-[acp] methyl ester + CO2 + Acyl-carrier protein (R10115, EC 2.3.1.179). Catalysed by 3-oxoacyl-[acyl-carrier-protein] synthase II: fabF-1 (EF0283), fabF-2 (EF2880).
3. 3-Ketoglutaryl-[acp] methyl ester => 3-Hydroxyglutaryl-[acp] methyl ester. 3-Ketoglutaryl-[acp] methyl ester + NADPH + H+ <=> 3-Hydroxyglutaryl-[acp] methyl ester + NADP+ (R10116, EC 1.1.1.100). Catalysed by 3-oxoacyl-[acyl-carrier protein] reductase: EF1773, fabG (EF2881).
4. 3-Hydroxyglutaryl-[acp] methyl ester => Enoylglutaryl-[acp] methyl ester. 3-Hydroxyglutaryl-[acp] methyl ester <=> Enoylglutaryl-[acp] methyl ester + H2O (R10117, EC 4.2.1.59). Catalysed by 3-hydroxyacyl-[acyl-carrier-protein] dehydratase: fabZ-1 (EF0284), fabZ-2 (EF2878).
5. Enoylglutaryl-[acp] methyl ester => Glutaryl-[acp] methyl ester. Enoylglutaryl-[acp] methyl ester + NADPH + H+ <=> Glutaryl-[acp] methyl ester + NADP+ (R10118, EC 1.3.1.10). Catalysed by enoyl-[acyl-carrier protein] reductase I: fabI (EF0282).
6. Glutaryl-[acp] methyl ester => 3-Ketopimeloyl-[acp] methyl ester. Glutaryl-[acp] methyl ester + Malonyl-[acyl-carrier protein] <=> 3-Ketopimeloyl-[acp] methyl ester + CO2 + Acyl-carrier protein (R10119, EC 2.3.1.179). Catalysed by 3-oxoacyl-[acyl-carrier-protein] synthase II: fabF-1, fabF-2.
7. 3-Ketopimeloyl-[acp] methyl ester => 3-Hydroxypimeloyl-[acp] methyl ester. 3-Ketopimeloyl-[acp] methyl ester + NADPH + H+ <=> 3-Hydroxypimeloyl-[acp] methyl ester + NADP+ (R10120, EC 1.1.1.100). Catalysed by 3-oxoacyl-[acyl-carrier protein] reductase: EF1773, fabG.
8. 3-Hydroxypimeloyl-[acp] methyl ester => Enoylpimeloyl-[acp] methyl ester. 3-Hydroxypimeloyl-[acp] methyl ester <=> Enoylpimeloyl-[acp] methyl ester + H2O (R10121, EC 4.2.1.59). Catalysed by 3-hydroxyacyl-[acyl-carrier-protein] dehydratase: fabZ-1, fabZ-2.
9. Enoylpimeloyl-[acp] methyl ester => Pimeloyl-[acyl-carrier protein] methyl ester. Enoylpimeloyl-[acp] methyl ester + NADPH + H+ <=> Pimeloyl-[acyl-carrier protein] methyl ester + NADP+ (R10122, EC 1.3.1.10). Catalysed by enoyl-[acyl-carrier protein] reductase I: fabI.
10. Pimeloyl-[acyl-carrier protein] methyl ester => Pimeloyl-[acyl-carrier protein]. Reaction R09725. No gene is listed for this step.

Further reactions:
- Biotin => Biotinyl-5'-AMP. ATP + Biotin <=> Diphosphate + Biotinyl-5'-AMP (R01074, EC 6.3.4.15). Catalysed by BirA family transcriptional regulator, biotin operon repressor / biotin---[acetyl-CoA-carboxylase] ligase: birA (EF3240).
- Biotinyl-5'-AMP => Holo-[carboxylase]. Biotinyl-5'-AMP + Apo-[carboxylase] <=> AMP + Holo-[carboxylase] (R05145, EC 6.3.4.15). Catalysed by BirA family transcriptional regulator, biotin operon repressor / biotin---[acetyl-CoA-carboxylase] ligase: birA.

Name of this pathway: Biotin metabolism - Enterococcus faecalis V583
KEGG pathway efa00780
Class: Metabolism > Metabolism of cofactors and vitamins

Biotin (vitamin H or vitamin B7) is the essential cofactor of biotin-dependent carboxylases, such as pyruvate carboxylase and acetyl-CoA carboxylase. Mammals cannot synthesize biotin, while in bacteria, fungi, and plants it is synthesized from pimelate thioester through different pathways. In E. coli and many organisms, pimelate thioester is derived from malonyl-ACP. The pathway starts with the methylation to malonyl-ACP methyl ester, followed by the fatty acid chain elongation cycle to form pimeloyl-ACP methyl ester, which is then demethylated to form pimeloyl-ACP. Pimeloyl-ACP is converted to biotin through the final four steps in the biotin bicyclic ring assembly, which are conserved among biotin-producing organisms. In B. subtilis, biotin is derived from pimeloyl-ACP formed by oxidative cleavage of long-chain acyl-ACPs. Some bacteria synthesize biotin from pimeloyl-CoA derived from pimelate. Biotin is covalently attached to biotin-dependent carboxylase by biotin protein ligase, also known as holocarboxylase synthase in mammals, to form an active holocarboxylase. After degradation of the biotinylated carboxylase into biocytin, it is further degraded by biotinidase to release free biotin, which is recycled in holocarboxylase synthesis. Biotin is catabolized by beta-oxidation of the valeric acid side chain or oxidation of sulfur in the heterocyclic ring.
